Genome-scale model of Yarrowia lipolytica W29 (yhong075-sketch/iyali26_gem): Transport, golgi
Organism: Yarrowia lipolytica
4 reactions and 3 genes.

reaction | equation | compartment | EC | gene rule | PMID
R850: GDP-mannose antiport | GDP-alpha-D-mannose [cytoplasm] + GMP [Golgi apparatus] => GMP [cytoplasm] + GDP-alpha-D-mannose [Golgi apparatus] | several | - | COBRAProtein767 [YALI1F28833g] | -
R2047: 1D-myo-inositol 1-phosphate transport | 1D-myo-inositol 1-phosphate [cytoplasm] <=> 1D-myo-inositol 1-phosphate [Golgi apparatus] | several | - | - | -
R2049: phosphatidylcholine transport | phosphatidylcholine [Golgi apparatus] <=> phosphatidylcholine [cytoplasm] | several | - | YALI1_E05004g [YALI1E05004g] | -
R2057: UDP-D-galactose transport | UDP-D-galactose [cytoplasm] => UDP-D-galactose [Golgi apparatus] | several | - | COBRAProtein995 [YALI1E27113g] | -

Genes: COBRAProtein767, YALI1_E05004g, COBRAProtein995